Lactobacillus rhamnosus strain Lrh21 (Tjmoutinho/Lactobacillus): Cysteine and methionine metabolism
Organism: Lacticaseibacillus rhamnosus
9 reactions and 12 genes.
The model file names no subsystems; reactions are grouped by the subsystem or pathway that their identifiers have in BiGG, VMH, KEGG or MetaCyc, so a group may be only a fragment of its pathway.

reaction | equation | compartment | EC | gene rule | PMID
rxn01021_c: Methylthioadenosine methylthioribohydrolase | H2O + 5-Methylthioadenosine ⇌ Adenine + 5-Methylthio-D-ribose | cytosol | 3.2.2.16, 3.2.2.9 | 47715_._161_._peg_._2645 and 47715_._161_._peg_._2645 | -
rxn00143_c: S-Adenosyl-L-homocysteine homocysteinylribohydrolase | H2O + S-Adenosyl-homocysteine ⇌ Adenine + S-Ribosylhomocysteine | cytosol | 3.2.2.9 | 47715_._161_._peg_._2645 and 47715_._161_._peg_._2645 | -
rxn03052_c: 5-Methyltetrahydropteroyltri-L-glutamate:L-homocysteine S-methyltransferase | Homocysteine + 5-Methyltetrahydropteroyltri-L-glutamate ⇌ L-Methionine + Tetrahydropteroyltri-L-glutamate | cytosol | 2.1.1.14 | 47715_._161_._peg_._1003 | -
rxn00126_c: ATP:L-methionine S-adenosyltransferase | H2O + ATP + L-Methionine → Phosphate + PPi + S-Adenosyl-L-methionine + H+ | cytosol | 2.5.1.6 | 47715_._161_._peg_._740 | -
rxn05108_c: 2-keto-4-methylthiobutyrate transamination | L-Glutamate + 4-methylthio 2-oxobutyrate ⇌ 2-Oxoglutarate + L-Methionine | cytosol | 2.6.1.5, 2.6.1.57 | 47715_._161_._peg_._2563 | -
rxn02228_c: 3-Mercaptolactate:NAD+ oxidoreductase | NAD + 3-Mercaptolactate ⇌ NADH + H+ + Mercaptopyruvate | cytosol | 1.1.1.27 | 47715_._161_._peg_._1417 or 47715_._161_._peg_._1932 or 47715_._161_._peg_._1994 or 47715_._161_._peg_._994 | -
rxn01304_c: Succinyl-CoA:L-homoserine O-succinyltransferase | Succinyl-CoA + L-Homoserine → CoA + O-Succinyl-L-homoserine | cytosol | 2.3.1.46 | 47715_._161_._peg_._1029 | -
rxn00649_c: O3-acetyl-L-serine:hydrogen-sulfide 2-amino-2-carboxyethyltransferase | H2S + O-Acetyl-L-serine → Acetate + L-Cysteine | cytosol | 2.5.1.47, 2.5.1.65 | 47715_._161_._peg_._1028 | -
rxn00566_c: L-Cysteine hydrogen-sulfide-lyase (deaminating; pyruvate-forming) | H2O + L-Cysteine → NH3 + Pyruvate + H+ + H2S | cytosol | 4.1.99.1, 4.4.1.1, 4.4.1.28 | 47715_._161_._peg_._1025 or 47715_._161_._peg_._721 | -

Genes: 47715_._161_._peg_._2645, 47715_._161_._peg_._1028, 47715_._161_._peg_._1003, 47715_._161_._peg_._1025, 47715_._161_._peg_._721, 47715_._161_._peg_._740, 47715_._161_._peg_._1417, 47715_._161_._peg_._1932, 47715_._161_._peg_._1994, 47715_._161_._peg_._994, 47715_._161_._peg_._2563, 47715_._161_._peg_._1029